Glycerophospholipid metabolism in Bacillus cereus MSX A12 (part 1 of 2)
Subsystem of AGORA2 Bacillus cereus MSX A12, a genome-scale metabolic model of Bacillus cereus MSX A12, version 2.01. It holds 201 reactions and 84 genes.

1. 14-methyl-hexa-decanoyl-ACP[acyl-carrier-protein] transferase (AIHPDCOATA), EC 2.3.1.180
   14-methyl-hexa-decanoyl-ACP + CoA <-> acyl carrier protein + fa12coa,Anteiso-C17:0 CoA Anteisoheptadecanoyl-CoA  (cytosol)
   Genes: WP_000516951.1 or II7_RS22295 or II7_RS02415

2. 2-methylbutanoyl-CoA[acyl-carrier-protein] transferase (2MBCOATA), EC 2.3.1.180
   2-methylbutanoyl-CoA(4-) + acyl carrier protein <-> 2-methylbutanoyl-ACP,2-methylbutyryl-ACP + CoA  (cytosol)
   Genes: II7_RS02415 or II7_RS22295 or WP_000516951.1

3. 12-methyl-tetra-decanoyl-ACP[acyl-carrier-protein] transferase (AIPDCOATA), EC 2.3.1.180
   12-methyl-tetra-decanoyl-ACP + CoA <-> acyl carrier protein + fa4coa,Anteiso-C15:0 CoA Anteisopentadecanoyl-CoA  (cytosol)
   Genes: II7_RS22295 or WP_000516951.1 or II7_RS02415

4. 2-methylpropionyl-CoA[acyl-carrier-protein] transferase (IBCOATA), EC 2.3.1.180
   acyl carrier protein + isobutyryl-CoA(4-) <-> 2-methylpropionyl-ACP,isobutyryl-ACP + CoA  (cytosol)
   Genes: II7_RS02415 or II7_RS22295 or WP_000516951.1

5. 14-methyl-pentadecanoyl-ACP[acyl-carrier-protein] transferase (IHDCOATA), EC 2.3.1.180
   14-methyl-pentadecanoyl-ACP + CoA <-> acyl carrier protein + fa6coa,Iso-C16:0 CoA Isohexadecanoyl-CoA  (cytosol)
   Genes: WP_000516951.1 or II7_RS22295 or II7_RS02415

6. 15-methyl-hexa-decanoyl-ACP[acyl-carrier-protein] transferase (IHPDCOATA), EC 2.3.1.180
   15-methyl-hexa-decanoyl-ACP + CoA <-> acyl carrier protein + fa11coa, Iso-C17:0 CoA Isoheptadecanoyl-CoA  (cytosol)
   Genes: WP_000516951.1 or II7_RS22295 or II7_RS02415

7. 13-methyl-tetra-decanoyl-ACP[acyl-carrier-protein] transferase (IPDCOATA), EC 2.3.1.180
   13-methyl-tetra-decanoyl-ACP + CoA <-> acyl carrier protein + fa3coa,Iso-C15:0 CoA Isopentadecanoyl-CoA  (cytosol)
   Genes: II7_RS02415 or WP_000516951.1 or II7_RS22295

8. 12-methyl-tridecanoyl-ACP[acyl-carrier-protein] transferase (ITDCOATA), EC 2.3.1.180
   12-methyl-tridecanoyl-ACP + CoA <-> acyl carrier protein + fa1coa,Iso-C14:0 CoA Isotetradecanoyl-CoA  (cytosol)
   Genes: II7_RS02415 or II7_RS22295 or WP_000516951.1

9. 3-methylbutanoyl-CoA[acyl-carrier-protein] transferase (IVCOATA), EC 2.3.1.180
   acyl carrier protein + Isovaleryl-CoA <-> 3-methylbutanoyl-ACP,isovaleryl-ACP + CoA  (cytosol)
   Genes: II7_RS22295 or WP_000516951.1 or II7_RS02415

10. hexadecanoyl-ACP[acyl-carrier-protein] transferase (PMTCOATA), EC 2.3.1.180
   CoA + Palmitoyl-ACP (n-C16:0ACP) <-> acyl carrier protein + Palmitoyl-CoA (n-C16:0CoA)  (cytosol)
   Genes: II7_RS22295 or WP_000516951.1 or II7_RS02415

11. stearyl-ACP[acyl-carrier-protein] transferase (STCOATA), EC 2.3.1.180
   CoA + Octadecanoyl-ACP (n-C18:0ACP) <-> acyl carrier protein + Stearoyl-CoA (n-C18:0CoA)  (cytosol)
   Genes: II7_RS22295 or WP_000516951.1 or II7_RS02415

12. tetradecanoyl-ACP[acyl-carrier-protein] transferase (TDCOATA), EC 2.3.1.180
   CoA + Myristoyl-ACP (n-C14:0ACP) <-> acyl carrier protein + Tetradecanoyl-CoA (n-C14:0CoA)  (cytosol)
   Genes: II7_RS02415 or II7_RS22295 or WP_000516951.1

13. myristoyl-1-acylglycerol-3-phosphate O-acyltransferase (ACOAAGPAT140), EC 2.3.1.51
   1-tetradecanoyl-sn-glycerol 3-phosphate + Tetradecanoyl-CoA (n-C14:0CoA) -> CoA + 1,2-ditetradecanoyl-sn-glycerol 3-phosphate  (cytosol)
   Genes: WP_000616589.1 or WP_000277774.1 or II7_RS29825 or II7_RS10295

14. CDP-diacylglycerol synthetase (n-C14:0) (DASYN140), EC 2.7.7.41
   CTP + H+ + 1,2-ditetradecanoyl-sn-glycerol 3-phosphate -> CDP-1,2-ditetradecanoylglycerol + Diphosphate  (cytosol)
   Genes: II7_RS02565 or WP_000813584.1

15. Phosphatidylglycerol synthase (n-C14:0) (PGSA140), EC 2.7.8.5
   CDP-1,2-ditetradecanoylglycerol + Glycerol 3-phosphate -> CMP + H+ + Phosphatidylglycerophosphate (ditetradecanoyl, n-C14:0)  (cytosol)
   Genes: II7_RS02765 or WP_001052963.1

16. phosphatidylglycerol phosphate phosphatase (n-C14:0) (PGPP140), EC 3.1.3.27
   H2O + Phosphatidylglycerophosphate (ditetradecanoyl, n-C14:0) -> Phosphatidylglycerol (ditetradecanoyl, n-C14:0) + phosphate  (cytosol)
   Genes: WP_000665103.1 or (II7_RS09980 or WP_000868576.1 or II7_RS21285 or II7_RS14605)

17. myristoyl-cardiolipin synthase (CLPNS140), EC 2.7.8.-
   2 Phosphatidylglycerol (ditetradecanoyl, n-C14:0) <-> cardiolipin (tetratetradecanoyl, n-C14:0) + Glycerol  (cytosol)
   Genes: II7_RS17900 or II7_RS12320 or II7_RS24985 or II7_RS25810 or II7_RS15060 or II7_RS11160

18. palmitoyl-cardiolipin synthase (CLPNS160), EC 2.7.8.-
   2 Phosphatidylglycerol (dihexadecanoyl, n-C16:0) <-> cardiolipin (tetrahexadecanoyl, n-C16:0) + Glycerol  (cytosol)
   Genes: II7_RS25810 or II7_RS15060 or II7_RS11160 or II7_RS17900 or II7_RS12320 or II7_RS24985

19. stearoyl-cardiolipin synthase (CLPNS180), EC 2.7.8.-
   2 Phosphatidylglycerol (dioctadecanoyl, n-C18:0) <-> cardiolipin (tetraoctadecanoyl, n-C18:0) + Glycerol  (cytosol)
   Genes: II7_RS25810 or II7_RS11160 or II7_RS15060 or II7_RS12320 or II7_RS17900 or II7_RS24985

20. anteisopentadecanoyl-cardiolipin synthase (CLPNSAI15), EC 2.7.8.-
   2 Phosphatidylglycerol (12-methyl-tetradecanoyl, anteiso-C15) <-> cardiolipin (12-methyl-tetradecanoyl, anteiso-C15) + Glycerol  (cytosol)
   Genes: II7_RS12320 or II7_RS17900 or II7_RS24985 or II7_RS25810 or II7_RS11160 or II7_RS15060

21. anteisoheptadecanoyl-cardiolipin synthase (CLPNSAI17), EC 2.7.8.-
   2 Phosphatidylglycerol (14-methyl-hexadecanoyl, anteiso-C17) <-> cardiolipin (14-methyl-hexadecanoyl, anteiso-C17) + Glycerol  (cytosol)
   Genes: II7_RS17900 or II7_RS12320 or II7_RS24985 or II7_RS25810 or II7_RS11160 or II7_RS15060

22. isotetradecanoyl-cardiolipin synthase (CLPNSI14), EC 2.7.8.-
   2 Phosphatidylglycerol (12-methyltridecanoyl, iso-C14) <-> cardiolipin (12-methyl-tridecanoyl, iso-C14) + Glycerol  (cytosol)
   Genes: II7_RS24985 or II7_RS17900 or II7_RS12320 or II7_RS15060 or II7_RS11160 or II7_RS25810

23. isopentadecanoyl-cardiolipin synthase (CLPNSI15), EC 2.7.8.-
   2 Phosphatidylglycerol (13-methyltetradecanoyl, iso-C15) <-> cardiolipin (13-methyl-tetradecanoyl, iso-C15) + Glycerol  (cytosol)
   Genes: II7_RS25810 or II7_RS15060 or II7_RS11160 or II7_RS17900 or II7_RS12320 or II7_RS24985

24. isohexadecanoyl-cardiolipin synthase (CLPNSI16), EC 2.7.8.-
   2 Phosphatidylglycerol (14-methylpentadecanoyl, iso-C16) <-> cardiolipin (14-methyl-pentadecanoyl, iso-C16) + Glycerol  (cytosol)
   Genes: II7_RS25810 or II7_RS11160 or II7_RS15060 or II7_RS12320 or II7_RS17900 or II7_RS24985

25. isoheptadecanoyl-cardiolipin synthase (CLPNSI17), EC 2.7.8.-
   2 Phosphatidylglycerol (15-methyl-hexadecanoyl, iso-C17) <-> cardiolipin (15-methyl-hexadecanoyl, iso-C17) + Glycerol  (cytosol)
   Genes: II7_RS24985 or II7_RS17900 or II7_RS12320 or II7_RS15060 or II7_RS11160 or II7_RS25810

26. Glycerol Kinase (GLYK), EC 2.7.1.30
   ATP + Glycerol -> ADP + Glycerol 3-phosphate + H+  (cytosol)
   Genes: II7_RS15840 or WP_000759995.1

27. glycerol-3-phosphate acyltransferase (C12:0) (G3PAT120), EC 2.3.1.15
   Dodecanoyl-ACP (n-C12:0ACP) + Glycerol 3-phosphate -> 1-acyl-sn-glycerol 3-phosphate(2-) + acyl carrier protein  (cytosol)
   Genes: (WP_000610862.1 or WP_000258965.1) or (II7_RS02410 and II7_RS03750)

28. 1-tetradecanoyl-sn-glycerol 3-phosphate O-acyltransferase (n-C12:0) (AGPAT120), EC 2.3.1.51
   1-acyl-sn-glycerol 3-phosphate(2-) + Dodecanoyl-ACP (n-C12:0ACP) -> acyl carrier protein + 1,2-didodecanoyl-sn-glycerol 3-phosphate  (cytosol)
   Genes: II7_RS10295 or II7_RS29825 or WP_000277774.1 or WP_000616589.1

29. CDP-diacylglycerol synthetase (n-C12:0) (DASYN120), EC 2.7.7.41
   CTP + H+ + 1,2-didodecanoyl-sn-glycerol 3-phosphate -> CDP-1,2-didodecanoylglycerol + Diphosphate  (cytosol)
   Genes: WP_000813584.1 or II7_RS02565

30. Phosphatidylglycerol synthase (n-C12:0) (PGSA120), EC 2.7.8.5
   CDP-1,2-didodecanoylglycerol + Glycerol 3-phosphate -> CMP + H+ + Phosphatidylglycerophosphate (didodecanoyl, n-C12:0)  (cytosol)
   Genes: II7_RS02765 or WP_001052963.1

31. phosphatidylglycerol phosphate phosphatase (n-C14:0) (PGPP120), EC 3.1.3.27
   H2O + Phosphatidylglycerophosphate (didodecanoyl, n-C12:0) -> Phosphatidylglycerol (didodecanoyl, n-C12:0) + phosphate  (cytosol)
   Genes: WP_000665103.1 or (II7_RS09980 or WP_000868576.1 or II7_RS14605 or II7_RS21285)

32. Phosphatidylserine syntase (n-C12:0) (PSSA120), EC 2.7.8.8
   CDP-1,2-didodecanoylglycerol + L-serine -> CMP + H+ + phosphatidylserine (didodecanoyl, n-C12:0)  (cytosol)
   Genes: II7_RS13960 or II7_RS16150 or WP_012580664.1 or WP_000285422.1

33. Phosphatidylserine decarboxylase (n-C12:0) (PSD120), EC 4.1.1.65
   H+ + phosphatidylserine (didodecanoyl, n-C12:0) -> CO2 + phosphatidylethanolamine (didodecanoyl, n-C12:0)  (cytosol)
   Genes: II7_RS19235

34. Lysophospholipase L1 (2-acylglycerophosphotidate, n-C12:0) (LPLIPAL1A120), EC 3.1.1.5
   1-acyl-sn-glycerol 3-phosphate(2-) + H2O -> laurate + Glycerol 3-phosphate + H+  (cytosol)
   Genes: II7_RS21275 or II7_RS12025

35. glycerol-3-phosphate acyltransferase (C14:0) (G3PAT140), EC 2.3.1.15
   Glycerol 3-phosphate + Myristoyl-ACP (n-C14:0ACP) -> 1-tetradecanoyl-sn-glycerol 3-phosphate + acyl carrier protein  (cytosol)
   Genes: (WP_000258965.1 or WP_000610862.1) or (II7_RS03750 and II7_RS02410)

36. 1-tetradecanoyl-sn-glycerol 3-phosphate O-acyltransferase (n-C14:0) (AGPAT140), EC 2.3.1.51
   1-tetradecanoyl-sn-glycerol 3-phosphate + Myristoyl-ACP (n-C14:0ACP) -> acyl carrier protein + 1,2-ditetradecanoyl-sn-glycerol 3-phosphate  (cytosol)
   Genes: II7_RS10295 or II7_RS29825 or WP_000277774.1 or WP_000616589.1

37. Lysophospholipase L1 (2-acylglycerophosphotidate, n-C14:0) (LPLIPAL1A140), EC 3.1.1.5
   1-tetradecanoyl-sn-glycerol 3-phosphate + H2O -> Glycerol 3-phosphate + H+ + tetradecanoate (n-C14:0)  (cytosol)
   Genes: II7_RS12025 or II7_RS21275

38. glycerol-3-phosphate acyltransferase (C14:1) (G3PAT141), EC 2.3.1.15
   Glycerol 3-phosphate + cis-tetradec-7-enoyl-[acyl-carrier protein] (n-C14:1) -> 1-tetradec-7-enoyl-sn-glycerol 3-phosphate + acyl carrier protein  (cytosol)
   Genes: (WP_000258965.1 or WP_000610862.1) or (II7_RS02410 and II7_RS03750)

39. 1-tetradec-7-enoyl-sn-glycerol 3-phosphate O-acyltransferase (n-C14:1) (AGPAT141), EC 2.3.1.51
   1-tetradec-7-enoyl-sn-glycerol 3-phosphate + cis-tetradec-7-enoyl-[acyl-carrier protein] (n-C14:1) -> acyl carrier protein + 1,2-ditetradec-7-enoyl-sn-glycerol 3-phosphate  (cytosol)
   Genes: WP_000616589.1 or II7_RS29825 or WP_000277774.1 or II7_RS10295

40. CDP-diacylglycerol synthetase (n-C14:1) (DASYN141), EC 2.7.7.41
   CTP + H+ + 1,2-ditetradec-7-enoyl-sn-glycerol 3-phosphate -> CDP-1,2-ditetradec-7-enoylglycerol + Diphosphate  (cytosol)
   Genes: II7_RS02565 or WP_000813584.1

41. Phosphatidylglycerol synthase (n-C14:1) (PGSA141), EC 2.7.8.5
   CDP-1,2-ditetradec-7-enoylglycerol + Glycerol 3-phosphate -> CMP + H+ + Phosphatidylglycerophosphate (ditetradec-7-enoyl, n-C14:1)  (cytosol)
   Genes: II7_RS02765 or WP_001052963.1

42. phosphatidylglycerol phosphate phosphatase (n-C14:1) (PGPP141), EC 3.1.3.27
   H2O + Phosphatidylglycerophosphate (ditetradec-7-enoyl, n-C14:1) -> Phosphatidylglycerol (ditetradec-7-enoyl, n-C14:1) + phosphate  (cytosol)
   Genes: WP_000665103.1 or (II7_RS09980 or WP_000868576.1 or II7_RS21285 or II7_RS14605)

43. Phosphatidylserine syntase (n-C14:1) (PSSA141), EC 2.7.8.8
   CDP-1,2-ditetradec-7-enoylglycerol + L-serine -> CMP + H+ + phosphatidylserine (ditetradec-7-enoyl, n-C14:1)  (cytosol)
   Genes: WP_000285422.1 or WP_012580664.1 or II7_RS16150 or II7_RS13960

44. Phosphatidylserine decarboxylase (n-C14:1) (PSD141), EC 4.1.1.65
   H+ + phosphatidylserine (ditetradec-7-enoyl, n-C14:1) -> CO2 + phosphatidylethanolamine (ditetradec-7-enoyl, n-C14:1)  (cytosol)
   Genes: II7_RS19235

45. Lysophospholipase L1 (2-acylglycerophosphotidate, n-C14:1) (LPLIPAL1A141), EC 3.1.1.5
   1-tetradec-7-enoyl-sn-glycerol 3-phosphate + H2O -> Glycerol 3-phosphate + H+ + tetradecenoate (n-C14:1)  (cytosol)
   Genes: II7_RS12025 or II7_RS21275

46. glycerol-3-phosphate acyltransferase (C16:0) (G3PAT160), EC 2.3.1.15
   Glycerol 3-phosphate + Palmitoyl-ACP (n-C16:0ACP) -> 1-hexadecanoyl-sn-glycerol 3-phosphate + acyl carrier protein  (cytosol)
   Genes: (WP_000258965.1 or WP_000610862.1) or (II7_RS02410 and II7_RS03750)

47. palmitoyl-1-acylglycerol-3-phosphate O-acyltransferase (ACOAAGPAT160), EC 2.3.1.51
   1-hexadecanoyl-sn-glycerol 3-phosphate + Palmitoyl-CoA (n-C16:0CoA) -> CoA + 1,2-dihexadecanoyl-sn-glycerol 3-phosphate  (cytosol)
   Genes: II7_RS10295 or WP_000277774.1 or II7_RS29825 or WP_000616589.1

48. CDP-diacylglycerol synthetase (n-C16:0) (DASYN160), EC 2.7.7.41
   CTP + H+ + 1,2-dihexadecanoyl-sn-glycerol 3-phosphate -> CDP-1,2-dihexadecanoylglycerol + Diphosphate  (cytosol)
   Genes: WP_000813584.1 or II7_RS02565

49. Phosphatidylglycerol synthase (n-C16:0) (PGSA160), EC 2.7.8.5
   CDP-1,2-dihexadecanoylglycerol + Glycerol 3-phosphate -> CMP + H+ + Phosphatidylglycerophosphate (dihexadecanoyl, n-C16:0)  (cytosol)
   Genes: WP_001052963.1 or II7_RS02765

50. phosphatidylglycerol phosphate phosphatase (n-C16:0) (PGPP160), EC 3.1.3.27
   H2O + Phosphatidylglycerophosphate (dihexadecanoyl, n-C16:0) -> Phosphatidylglycerol (dihexadecanoyl, n-C16:0) + phosphate  (cytosol)
   Genes: WP_000665103.1 or (II7_RS21285 or II7_RS14605 or WP_000868576.1 or II7_RS09980)

51. Phosphatidylserine syntase (n-C16:0) (PSSA160), EC 2.7.8.8
   CDP-1,2-dihexadecanoylglycerol + L-serine -> CMP + H+ + phosphatidylserine (dihexadecanoyl, n-C16:0)  (cytosol)
   Genes: WP_000285422.1 or II7_RS13960 or II7_RS16150 or WP_012580664.1

52. Phosphatidylserine decarboxylase (n-C16:0) (PSD160), EC 4.1.1.65
   H+ + phosphatidylserine (dihexadecanoyl, n-C16:0) -> CO2 + phosphatidylethanolamine (dihexadecanoyl, n-C16:0)  (cytosol)
   Genes: II7_RS19235

53. 1-hexadecanoyl-sn-glycerol 3-phosphate O-acyltransferase (n-C16:0) (AGPAT160), EC 2.3.1.51
   1-hexadecanoyl-sn-glycerol 3-phosphate + Palmitoyl-ACP (n-C16:0ACP) -> acyl carrier protein + 1,2-dihexadecanoyl-sn-glycerol 3-phosphate  (cytosol)
   Genes: WP_000616589.1 or WP_000277774.1 or II7_RS29825 or II7_RS10295

54. Lysophospholipase L1 (2-acylglycerophosphotidate, n-C16:0) (LPLIPAL1A160), EC 3.1.1.5
   1-hexadecanoyl-sn-glycerol 3-phosphate + H2O -> Glycerol 3-phosphate + H+ + Hexadecanoate (n-C16:0)  (cytosol)
   Genes: II7_RS21275 or II7_RS12025

55. glycerol-3-phosphate acyltransferase (C16:1) (G3PAT161), EC 2.3.1.15
   Glycerol 3-phosphate + cis-hexadec-9-enoyl-[acyl-carrier protein] (n-C16:1) -> 1-hexadec-9-enoyl-sn-glycerol 3-phosphate + acyl carrier protein  (cytosol)
   Genes: (WP_000258965.1 or WP_000610862.1) or (II7_RS02410 and II7_RS03750)

56. 1-hexadec-7-enoyl-sn-glycerol 3-phosphate O-acyltransferase (n-C16:1) (AGPAT161), EC 2.3.1.51
   1-hexadec-9-enoyl-sn-glycerol 3-phosphate + cis-hexadec-9-enoyl-[acyl-carrier protein] (n-C16:1) -> acyl carrier protein + 1,2-dihexadec-9-enoyl-sn-glycerol 3-phosphate  (cytosol)
   Genes: WP_000616589.1 or WP_000277774.1 or II7_RS29825 or II7_RS10295

57. CDP-diacylglycerol synthetase (n-C16:1) (DASYN161), EC 2.7.7.41
   CTP + H+ + 1,2-dihexadec-9-enoyl-sn-glycerol 3-phosphate -> CDP-1,2-dihexadec-9-enoylglycerol + Diphosphate  (cytosol)
   Genes: WP_000813584.1 or II7_RS02565

58. Phosphatidylglycerol synthase (n-C16:1) (PGSA161), EC 2.7.8.5
   CDP-1,2-dihexadec-9-enoylglycerol + Glycerol 3-phosphate -> CMP + H+ + Phosphatidylglycerophosphate (dihexadec-9-enoyl, n-C16:1)  (cytosol)
   Genes: II7_RS02765 or WP_001052963.1

59. phosphatidylglycerol phosphate phosphatase (n-C16:1) (PGPP161), EC 3.1.3.27
   H2O + Phosphatidylglycerophosphate (dihexadec-9-enoyl, n-C16:1) -> Phosphatidylglycerol (dihexadec-9-enoyl, n-C16:1) + phosphate  (cytosol)
   Genes: WP_000665103.1 or (II7_RS14605 or II7_RS21285 or WP_000868576.1 or II7_RS09980)

60. Phosphatidylserine syntase (n-C16:1) (PSSA161), EC 2.7.8.8
   CDP-1,2-dihexadec-9-enoylglycerol + L-serine -> CMP + H+ + phosphatidylserine (dihexadec-9-enoyl, n-C16:1)  (cytosol)
   Genes: WP_000285422.1 or II7_RS13960 or II7_RS16150 or WP_012580664.1

61. Phosphatidylserine decarboxylase (n-C16:1) (PSD161), EC 4.1.1.65
   H+ + phosphatidylserine (dihexadec-9-enoyl, n-C16:1) -> CO2 + phosphatidylethanolamine (dihexadec-9enoyl, n-C16:1)  (cytosol)
   Genes: II7_RS19235

62. Lysophospholipase L1 (2-acylglycerophosphotidate, n-C16:1) (LPLIPAL1A161), EC 3.1.1.5
   1-hexadec-9-enoyl-sn-glycerol 3-phosphate + H2O -> Glycerol 3-phosphate + H+ + Hexadecenoate (n-C16:1)  (cytosol)
   Genes: II7_RS12025 or II7_RS21275

63. glycerol-3-phosphate acyltransferase (C18:0) (G3PAT180), EC 2.3.1.15
   Glycerol 3-phosphate + Octadecanoyl-ACP (n-C18:0ACP) -> 1-octadecanoyl-sn-glycerol 3-phosphate + acyl carrier protein  (cytosol)
   Genes: (WP_000610862.1 or WP_000258965.1) or (II7_RS02410 and II7_RS03750)

64. stearoyl-1-acylglycerol-3-phosphate O-acyltransferase (ACOAAGPAT180), EC 2.3.1.51
   1-octadecanoyl-sn-glycerol 3-phosphate + Stearoyl-CoA (n-C18:0CoA) -> CoA + 1,2-dioctadecanoyl-sn-glycerol 3-phosphate  (cytosol)
   Genes: II7_RS29825 or WP_000277774.1 or WP_000616589.1 or II7_RS10295

65. CDP-diacylglycerol synthetase (n-C18:0) (DASYN180), EC 2.7.7.41
   CTP + H+ + 1,2-dioctadecanoyl-sn-glycerol 3-phosphate -> CDP-1,2-dioctadecanoylglycerol + Diphosphate  (cytosol)
   Genes: WP_000813584.1 or II7_RS02565

66. Phosphatidylglycerol synthase (n-C18:0) (PGSA180), EC 2.7.8.5
   CDP-1,2-dioctadecanoylglycerol + Glycerol 3-phosphate -> CMP + H+ + Phosphatidylglycerophosphate (dioctadecanoyl, n-C18:0)  (cytosol)
   Genes: WP_001052963.1 or II7_RS02765

67. phosphatidylglycerol phosphate phosphatase (n-C18:0) (PGPP180), EC 3.1.3.27
   H2O + Phosphatidylglycerophosphate (dioctadecanoyl, n-C18:0) -> Phosphatidylglycerol (dioctadecanoyl, n-C18:0) + phosphate  (cytosol)
   Genes: WP_000665103.1 or (II7_RS09980 or WP_000868576.1 or II7_RS21285 or II7_RS14605)

68. Phosphatidylserine syntase (n-C18:0) (PSSA180), EC 2.7.8.8
   CDP-1,2-dioctadecanoylglycerol + L-serine -> CMP + H+ + phosphatidylserine (dioctadecanoyl, n-C18:0)  (cytosol)
   Genes: WP_000285422.1 or II7_RS13960 or II7_RS16150 or WP_012580664.1

69. Phosphatidylserine decarboxylase (n-C18:0) (PSD180), EC 4.1.1.65
   H+ + phosphatidylserine (dioctadecanoyl, n-C18:0) -> CO2 + phosphatidylethanolamine (dioctadecanoyl, n-C18:0)  (cytosol)
   Genes: II7_RS19235

70. Phosphatidate phosphatase (n-C18:0) (PAPA180), EC 3.1.3.4
   H2O + 1,2-dioctadecanoyl-sn-glycerol 3-phosphate -> 1,2-Diacyl-sn-glycerol (dioctadecanoyl, n-C18:0) + phosphate  (cytosol)

71. diacylglycerol kinase (n-C18:0) (DAGK180), EC 2.7.1.107
   1,2-Diacyl-sn-glycerol (dioctadecanoyl, n-C18:0) + ATP -> ADP + H+ + 1,2-dioctadecanoyl-sn-glycerol 3-phosphate  (cytosol)
   Genes: WP_000715482.1 or II7_RS19050 or WP_000977677.1 or WP_000085794.1

72. 1-octadecanoyl-sn-glycerol 3-phosphate O-acyltransferase (n-C18:0) (AGPAT180), EC 2.3.1.51
   1-octadecanoyl-sn-glycerol 3-phosphate + Octadecanoyl-ACP (n-C18:0ACP) -> acyl carrier protein + 1,2-dioctadecanoyl-sn-glycerol 3-phosphate  (cytosol)
   Genes: WP_000277774.1 or II7_RS29825 or WP_000616589.1 or II7_RS10295

73. Lysophospholipase L1 (2-acylglycerophosphotidate, n-C18:0) (LPLIPAL1A180), EC 3.1.1.5
   1-octadecanoyl-sn-glycerol 3-phosphate + H2O -> Glycerol 3-phosphate + H+ + octadecanoate (n-C18:0)  (cytosol)
   Genes: II7_RS12025 or II7_RS21275

74. glycerol-3-phosphate acyltransferase (C18:1) (G3PAT181), EC 2.3.1.15
   Glycerol 3-phosphate + cis-octadec-11-enoyl-[acyl-carrier protein] (n-C18:1) -> 1-octadec-11-enoyl-sn-glycerol 3-phosphate + acyl carrier protein  (cytosol)
   Genes: (WP_000258965.1 or WP_000610862.1) or (II7_RS02410 and II7_RS03750)

75. 1-octadec-7-enoyl-sn-glycerol 3-phosphate O-acyltransferase (n-C18:1) (AGPAT181), EC 2.3.1.51
   1-octadec-11-enoyl-sn-glycerol 3-phosphate + cis-octadec-11-enoyl-[acyl-carrier protein] (n-C18:1) -> acyl carrier protein + 1,2-dioctadec-11-enoyl-sn-glycerol 3-phosphate  (cytosol)
   Genes: II7_RS10295 or WP_000616589.1 or II7_RS29825 or WP_000277774.1

76. CDP-diacylglycerol synthetase (n-C18:1) (DASYN181), EC 2.7.7.41
   CTP + H+ + 1,2-dioctadec-11-enoyl-sn-glycerol 3-phosphate -> CDP-1,2-dioctadec-11-enoylglycerol + Diphosphate  (cytosol)
   Genes: WP_000813584.1 or II7_RS02565

77. Phosphatidylglycerol synthase (n-C18:1) (PGSA181), EC 2.7.8.5
   CDP-1,2-dioctadec-11-enoylglycerol + Glycerol 3-phosphate -> CMP + H+ + Phosphatidylglycerophosphate (dioctadec-11-enoyl, n-C18:1)  (cytosol)
   Genes: II7_RS02765 or WP_001052963.1

78. phosphatidylglycerol phosphate phosphatase (n-C18:1) (PGPP181), EC 3.1.3.27
   H2O + Phosphatidylglycerophosphate (dioctadec-11-enoyl, n-C18:1) -> Phosphatidylglycerol (dioctadec-11-enoyl, n-C18:1) + phosphate  (cytosol)
   Genes: WP_000665103.1 or (II7_RS09980 or WP_000868576.1 or II7_RS21285 or II7_RS14605)

79. Phosphatidylserine syntase (n-C18:1) (PSSA181), EC 2.7.8.8
   CDP-1,2-dioctadec-11-enoylglycerol + L-serine -> CMP + H+ + phosphatidylserine (dioctadec-11-enoyl, n-C18:1)  (cytosol)
   Genes: II7_RS16150 or WP_012580664.1 or II7_RS13960 or WP_000285422.1

80. Phosphatidylserine decarboxylase (n-C18:1) (PSD181), EC 4.1.1.65
   H+ + phosphatidylserine (dioctadec-11-enoyl, n-C18:1) -> CO2 + phosphatidylethanolamine (dioctadec-11-enoyl, n-C18:1)  (cytosol)
   Genes: II7_RS19235

81. Lysophospholipase L1 (2-acylglycerophosphotidate, n-C18:1) (LPLIPAL1A181), EC 3.1.1.5
   1-octadec-11-enoyl-sn-glycerol 3-phosphate + H2O -> Glycerol 3-phosphate + H+ + octadecenoate (n-C18:1)  (cytosol)
   Genes: II7_RS12025 or II7_RS21275

82. anteisopentadecanoyl-glycerol-3-phosphate O-acyltransferase (G3PATAI15), EC 2.3.1.15
   fa4coa,Anteiso-C15:0 CoA Anteisopentadecanoyl-CoA + Glycerol 3-phosphate + H+ -> 1-anteisopentadecanoyl-sn-glycerol 3-phosphate (12-methyl-tetradecanoyl, anteiso-C15) + CoA  (cytosol)
   Genes: (WP_000610862.1 or WP_000258965.1) or (II7_RS02410 and II7_RS03750)

83. anteisopentadecanoyl-1-acylglycerol-3-phosphate O-acyltransferase (ACOAAGPATAI15), EC 2.3.1.51
   1-anteisopentadecanoyl-sn-glycerol 3-phosphate (12-methyl-tetradecanoyl, anteiso-C15) + fa4coa,Anteiso-C15:0 CoA Anteisopentadecanoyl-CoA -> CoA + H+ + 1,2-dianteisopentadecanoyl-sn-glycerol 3-phosphate (12-methyl-tetradecanoyl, anteiso-C15)  (cytosol)
   Genes: II7_RS10295 or WP_000277774.1 or II7_RS29825 or WP_000616589.1

84. anteisopentadecanoyl-phosphatidate cytidylyltransferase (DASYNAI15), EC 2.7.7.41
   CTP + H+ + 1,2-dianteisopentadecanoyl-sn-glycerol 3-phosphate (12-methyl-tetradecanoyl, anteiso-C15) -> CDP-1,2-dianteisopentadecanoylglycerol (12-methyl-tetradecanoyl, anteiso-C15) + Diphosphate  (cytosol)
   Genes: WP_000813584.1 or II7_RS02565

85. anteisopentadecanoyl-CDPdiacylglycerolsn-glycerol-3-phosphate 3-phosphatidyltransferase (PGSAAI15), EC 2.7.8.5
   CDP-1,2-dianteisopentadecanoylglycerol (12-methyl-tetradecanoyl, anteiso-C15) + Glycerol 3-phosphate -> CMP + H+ + Phosphatidylglycerophosphate (12-methyl-tetradecanoyl, anteiso-C15)  (cytosol)
   Genes: WP_001052963.1 or II7_RS02765

86. anteisopentadecanoyl-Phosphatidylglycerophosphate phosphohydrolase (PGPPAI15), EC 3.1.3.27
   H2O + Phosphatidylglycerophosphate (12-methyl-tetradecanoyl, anteiso-C15) -> Phosphatidylglycerol (12-methyl-tetradecanoyl, anteiso-C15) + phosphate  (cytosol)
   Genes: WP_000665103.1 or (II7_RS21285 or II7_RS14605 or WP_000868576.1 or II7_RS09980)

87. anteisopentadecanoyl-CDPdiacylglycerol-serine O-phosphatidyltransferase (PSSAAI15), EC 2.7.8.8
   CDP-1,2-dianteisopentadecanoylglycerol (12-methyl-tetradecanoyl, anteiso-C15) + L-serine -> CMP + H+ + Phosphatidylserine (12-methyl-tetradecanoyl, anteiso-C15)  (cytosol)
   Genes: WP_000285422.1 or WP_012580664.1 or II7_RS16150 or II7_RS13960

88. anteisopentadecanoyl-phosphatidylserine decarboxylase (PSDAI15), EC 4.1.1.65
   H+ + Phosphatidylserine (12-methyl-tetradecanoyl, anteiso-C15) -> CO2 + Phosphatidylethanolamine (12-methyl-tetradecanoyl, anteiso-C15)  (cytosol)
   Genes: II7_RS19235

89. anteisoheptadecanoyl-glycerol-3-phosphate O-acyltransferase (G3PATAI17), EC 2.3.1.15
   fa12coa,Anteiso-C17:0 CoA Anteisoheptadecanoyl-CoA + Glycerol 3-phosphate -> 1-anteisoheptadecanoyl-sn-glycerol 3-phosphate (14-methyl-hexadecanoyl, anteiso-C17) + CoA  (cytosol)
   Genes: (WP_000258965.1 or WP_000610862.1) or (II7_RS03750 and II7_RS02410)

90. anteisoheptadecanoyl-1-acylglycerol-3-phosphate O-acyltransferase (ACOAAGPATAI17), EC 2.3.1.51
   1-anteisoheptadecanoyl-sn-glycerol 3-phosphate (14-methyl-hexadecanoyl, anteiso-C17) + fa12coa,Anteiso-C17:0 CoA Anteisoheptadecanoyl-CoA -> CoA + 1,2-dianteisoheptadecanoyl-sn-glycerol 3-phosphate (14-methyl-hexadecanoyl, anteiso-C17)  (cytosol)
   Genes: II7_RS10295 or II7_RS29825 or WP_000277774.1 or WP_000616589.1

91. anteisoheptadecanoyl-phosphatidate cytidylyltransferase (DASYNAI17), EC 2.7.7.41
   CTP + H+ + 1,2-dianteisoheptadecanoyl-sn-glycerol 3-phosphate (14-methyl-hexadecanoyl, anteiso-C17) -> CDP-1,2-dianteisoheptadecanoylglycerol (14-methyl-hexadecanoyl, anteiso-C17) + Diphosphate  (cytosol)
   Genes: WP_000813584.1 or II7_RS02565

92. anteisoheptadecanoyl-CDPdiacylglycerolsn-glycerol-3-phosphate 3-phosphatidyltransferase (PGSAAI17), EC 2.7.8.5
   CDP-1,2-dianteisoheptadecanoylglycerol (14-methyl-hexadecanoyl, anteiso-C17) + Glycerol 3-phosphate -> CMP + H+ + Phosphatidylglycerophosphate (14-methyl-hexadecanoyl, anteiso-C17)  (cytosol)
   Genes: WP_001052963.1 or II7_RS02765

93. anteisoheptadecanoyl-Phosphatidylglycerophosphate phosphohydrolase (PGPPAI17), EC 3.1.3.27
   H2O + Phosphatidylglycerophosphate (14-methyl-hexadecanoyl, anteiso-C17) -> Phosphatidylglycerol (14-methyl-hexadecanoyl, anteiso-C17) + phosphate  (cytosol)
   Genes: WP_000665103.1 or (II7_RS21285 or II7_RS14605 or WP_000868576.1 or II7_RS09980)

94. anteisoheptadecanoyl-CDPdiacylglycerol-serine O-phosphatidyltransferase (PSSAAI17), EC 2.7.8.8
   CDP-1,2-dianteisoheptadecanoylglycerol (14-methyl-hexadecanoyl, anteiso-C17) + L-serine -> CMP + H+ + Phosphatidylserine (14-methyl-hexadecanoyl, anteiso-C17)  (cytosol)
   Genes: WP_000285422.1 or WP_012580664.1 or II7_RS16150 or II7_RS13960

95. anteisoheptadecanoyl-phosphatidylserine decarboxylase (PSDAI17), EC 4.1.1.65
   H+ + Phosphatidylserine (14-methyl-hexadecanoyl, anteiso-C17) -> CO2 + Phosphatidylethanolamine (14-methyl-hexadecanoyl, anteiso-C17)  (cytosol)
   Genes: II7_RS19235

96. anteisoheptadecanoyl-phosphatidic acid phosphatase (PAAI17P), EC 3.1.3.4
   H2O + 1,2-dianteisoheptadecanoyl-sn-glycerol 3-phosphate (14-methyl-hexadecanoyl, anteiso-C17) -> 1,2-Dianteisoheptadecanoyl-sn-glycerol + phosphate  (cytosol)

97. anteisoheptadecanoyl-UDP-glucosyltransferase (monoglucosyl) (AIHDUDPMG)
   1,2-Dianteisoheptadecanoyl-sn-glycerol + UDPglucose <-> H+ + Monoglucosyl-1,2 dianteisoheptadecanoylglycerol + UDP  (cytosol)
   Genes: II7_RS18545

98. anteisoheptadecanoyl-UDP-glucosyltransferase (diglucosyl) (AIHDUPDG)
   Monoglucosyl-1,2 dianteisoheptadecanoylglycerol + UDPglucose <-> Diglucosyl-1,2 dianteisoheptadecanoylglycerol + H+ + UDP  (cytosol)
   Genes: II7_RS18545

99. anteisoheptadecanoyl-Diacylglycerol kinase (IAHDGK), EC 2.7.1.107
   1,2-Dianteisoheptadecanoyl-sn-glycerol + ATP -> ADP + H+ + 1,2-dianteisoheptadecanoyl-sn-glycerol 3-phosphate (14-methyl-hexadecanoyl, anteiso-C17)  (cytosol)
   Genes: II7_RS19050 or WP_000715482.1 or WP_000085794.1 or WP_000977677.1